L-arginine biosynthesis II (acetyl cycle) in an organism or community that the file does not name
Subsystem of bin_207 (David-Lee86/min-com-choc), a genome-scale metabolic model of an organism or community that the file does not name. It holds 9 reactions and 12 genes.

1. Carbon-dioxide:L-glutamine amido-ligase (ADP-forming, (CARBPSYN-RXN)
   2 ATP + L-glutamine + hydrogencarbonate + H2O => L-glutamate + carbamoyl phosphate + 2 ADP + phosphate + 2 H+  (cytosol)
   Genes: (bin_207_contig13_97733_98602_+) or (bin_207_contig13_99114_99728_+) or (bin_207_contig13_98547_99110_+) or (bin_207_contig13_99764_102367_+)

2. Carbamoyl-phosphate:L-ornithine carbamoyltransferase (ORNCARBAMTRANSFER-RXN)
   L-ornithine + carbamoyl phosphate <=> H+ + L-citrulline + phosphate  (cytosol)
   Genes: bin_207_contig11_114016_114990_-

3. L-Citrulline:L-aspartate ligase (AMP-forming) (ARGSUCCINSYN-RXN)
   L-aspartate + L-citrulline + ATP => H+ + L-arginino-succinate + diphosphate + AMP  (cytosol)
   Genes: bin_207_contig13_28801_30033_+

4. N-(L-Argininosuccinate) arginie-lyase (ARGSUCCINLYA-RXN)
   L-arginino-succinate => L-arginine + fumarate  (cytosol)
   Genes: (bin_207_contig6_423050_424336_-) or (bin_207_contig6_422890_423192_-)

5. N2-Acetyl-L-ornithine:2-oxoglutarate aminotransferase (ACETYLORNTRANSAM-RXN)
   N-acetyl-L-ornithine + 2-oxoglutarate <=> L-glutamate + N-acetyl-L-glutamate 5-semialdehyde  (cytosol)
   Genes: bin_207_contig11_114987_116189_-

6. N2-Acetyl-L-ornithine:L-glutamate N-acetyltransferase (GLUTAMATE-N-ACETYLTRANSFERASE-RXN)
   L-glutamate + N-acetyl-L-ornithine => N-acetyl-L-glutamate + L-ornithine  (cytosol)
   Genes: (bin_207_contig6_101119_101883_-) or (bin_207_contig6_101982_102353_-)

7. ATP:N-acetyl-L-glutamate 5-phosphotransferase (ACETYLGLUTKIN-RXN)
   N-acetyl-L-glutamate + ATP => N-acetylglutamyl-phosphate + ADP  (cytosol)
   Genes: bin_207_contig6_271133_272068_+

8. N-Acetyl-L-glutamate-5-semialdehyde:NADP+ 5-oxidoreductase (N-ACETYLGLUTPREDUCT-RXN)
   H+ + N-acetylglutamyl-phosphate + NADPH => N-acetyl-L-glutamate 5-semialdehyde + NADP+ + phosphate  (cytosol)

9. Acetyl-CoA:L-glutamate N-acetyltransferase (N-ACETYLTRANSFER-RXN)
   L-glutamate + acetyl-CoA => H+ + N-acetyl-L-glutamate + coenzyme A  (cytosol)
   Genes: (bin_207_contig6_101119_101883_-) or (bin_207_contig6_101982_102353_-)

Genes: bin_207_contig6_423050_424336_-, bin_207_contig6_422890_423192_-, bin_207_contig6_271133_272068_+, bin_207_contig13_97733_98602_+, bin_207_contig13_99114_99728_+, bin_207_contig13_98547_99110_+, bin_207_contig13_99764_102367_+, bin_207_contig11_114987_116189_-, bin_207_contig11_114016_114990_-, bin_207_contig13_28801_30033_+, bin_207_contig6_101119_101883_-, bin_207_contig6_101982_102353_-